One subsystem of L_lactis_310 (DriesClose/Validation-PaRMMoSaHN), a genome-scale metabolic model of an organism or community that the file does not name: 16 reactions and 11 genes.

1. L-Leucine:2-oxoglutarate aminotransferase, EC 2.6.1.42
   2-Oxoglutarate + L-Leucine <-> L-Glutamate + 4MOP  (cytosol)
   Genes: MAHDIM_07335

2. L-Valine:2-oxoglutarate aminotransferase, EC 2.6.1.42
   2-Oxoglutarate + L-Valine <-> L-Glutamate + 3-Methyl-2-oxobutanoate  (cytosol)
   Genes: MAHDIM_07335

3. L-Isoleucine:2-oxoglutarate aminotransferase, EC 2.6.1.42
   2-Oxoglutarate + L-Isoleucine <-> L-Glutamate + 3MOP  (cytosol)
   Genes: MAHDIM_07335

4. 2,3-Dihydroxy-3-methylbutanoate hydro-lyase, EC 4.2.1.9
   2,3-Dihydroxy-isovalerate -> H2O + 3-Methyl-2-oxobutanoate  (cytosol)
   Genes: MAHDIM_06890

5. (R)-2-Methylmalate hydro-lyase, EC 4.2.1.35
   D-Citramalate <-> H2O + Citraconate  (cytosol)
   Genes: MAHDIM_06875 and MAHDIM_06880

6. (R)-2,3-Dihydroxy-3-methylbutanoate hydro-lyase, EC 4.2.1.9
   (2R)-2,3-dihydroxy-3-methylbutanoate -> H2O + 3-Methyl-2-oxobutanoate  (cytosol)
   Genes: MAHDIM_06890

7. pyruvate:pyruvate acetaldehydetransferase (decarboxylating), EC 2.2.1.6, 4.1.3.18
   H+ + 2 Pyruvate -> CO2 + ALCTT  (cytosol)
   Genes: (MAHDIM_06735 or MAHDIM_06895 or MAHDIM_11745) and MAHDIM_06900

8. 2-Acetolactate pyruvate-lyase (carboxylating), EC 2.2.1.6, 4.1.3.18
   ALCTT + TPP <-> Pyruvate + 2-Hydroxyethyl-ThPP  (cytosol)
   Genes: (MAHDIM_06735 or MAHDIM_06895 or MAHDIM_11745) and MAHDIM_06900

9. pyruvate:thiamin diphosphate acetaldehydetransferase (decarboxylating), EC 2.2.1.6, 4.1.3.18
   H+ + Pyruvate + TPP -> CO2 + 2-Hydroxyethyl-ThPP  (cytosol)
   Genes: MAHDIM_00660 and (MAHDIM_00665 or MAHDIM_06900) and (MAHDIM_06735 or MAHDIM_06895 or MAHDIM_11745)

10. (S)-2-Aceto-2-hydroxybutanoate pyruvate-lyase (carboxylating), EC 2.2.1.6, 4.1.3.18
   2-Hydroxyethyl-ThPP + 2-Oxobutyrate <-> TPP + 2-Aceto-2-hydroxybutanoate  (cytosol)
   Genes: (MAHDIM_06735 or MAHDIM_06895 or MAHDIM_11745) and MAHDIM_06900

11. (S)-2-Acetolactate pyruvate-lyase (carboxylating), EC 2.2.1.6, 4.1.3.18
   TPP + (2S)-2-hydroxy-2-methyl-3-oxobutanoate <-> Pyruvate + 2-Hydroxyethyl-ThPP  (cytosol)
   Genes: (MAHDIM_06735 or MAHDIM_06895 or MAHDIM_11745) and MAHDIM_06900

12. pyruvate:2-oxobutanoate acetaldehydetransferase (decarboxylating), EC 2.2.1.6, 4.1.3.18
   H+ + Pyruvate + 2-Oxobutyrate -> CO2 + 2-Aceto-2-hydroxybutanoate  (cytosol)
   Genes: (MAHDIM_06735 or MAHDIM_06895 or MAHDIM_11745) and MAHDIM_06900

13. ketol-acid reductoisomerase (2-Acetolactate), EC 1.1.1.86, 1.1.1.89
   H+ + NADPH + 2-Aceto-2-hydroxybutanoate <-> NADP + 2,3-Dihydroxy-3-methylvalerate  (cytosol)
   Genes: MAHDIM_06905

14. (R)-2,3-Dihydroxy-3-methylpentanoate hydro-lyase, EC 4.2.1.9
   2,3-Dihydroxy-3-methylvalerate -> H2O + 3MOP  (cytosol)
   Genes: MAHDIM_06890

15. dihydroxy-acid dehydratase (2,3-dihydroxy-3-methylpentanoate), EC 4.2.1.9
   2,3-Dihydroxy-3-methylvalerate -> H2O + (R)-2-Oxo-3-methylpentanoate  (cytosol)
   Genes: MAHDIM_06890

16. pyruvate:pyruvate acetaldehydetransferase (decarboxylating), EC 2.2.1.6, 4.1.3.18
   H+ + 2 Pyruvate -> CO2 + (2S)-2-hydroxy-2-methyl-3-oxobutanoate  (cytosol)
   Genes: (MAHDIM_06735 or MAHDIM_06895 or MAHDIM_11745) and MAHDIM_06900

Subsystem: L-isoleucine biosynthesis II